Reactions with no subsystem in Escherichia coli DEC11C
Subsystem of AGORA2 Escherichia coli DEC11C, a genome-scale metabolic model of Escherichia coli DEC11C, version 2.01. It holds 41 reactions and 19 genes.

1. ATP synthase (four protons for one ATP), periplasmatic (ATPS4pp)
   ADP [cytosol] + 4 H+ [periplasm] + phosphate [cytosol] => ATP [cytosol] + H2O [cytosol] + 3 H+ [cytosol]

2. cytochrome oxidase bd (ubiquinol-8: 2 protons), periplasmatic (CYTBDpp)
   2 H+ [cytosol] + 0.5 O2 [cytosol] + Ubiquinol-8 [cytosol] => H2O [cytosol] + 2 H+ [periplasm] + Ubiquinone-8 [cytosol]

3. formate dehydrogenase (quinone-8: 2 protons), periplasmatic (FDH2pp)
   Formate [cytosol] + 3 H+ [cytosol] + Ubiquinone-8 [cytosol] => CO2 [cytosol] + 2 H+ [periplasm] + Ubiquinol-8 [cytosol]

4. FMNH2-dependent monooxygenase (FDMO), EC 1.14.14.5
   Reduced FMN + Isethionic acid + O2 => FMN + glycolaldehyde + H2O + H+ + Sulfite  (cytosol)
   Genes: BD61_RS20555 or WP_000055996.1

5. FMNH2-dependent monooxygenase (methanesulfonate) (FDMO2), EC 1.14.14.34, 1.14.14.5, 1.14.14.
   Reduced FMN + methanesulfonate + O2 => formaldehyde + FMN + H2O + H+ + Sulfite  (cytosol)
   Genes: BD61_RS20555 or WP_000055996.1

6. FMNH2-dependent monooxygenase (ethanesulfonate) (FDMO3)
   ethanesulfonate + Reduced FMN + O2 => Acetaldehyde + FMN + H2O + H+ + Sulfite  (cytosol)
   Genes: BD61_RS20555 or WP_000055996.1

7. FMNH2-dependent monooxygenase (butanesulfonate) (FDMO4), EC 1.14.14.5
   butanesulfonate + Reduced FMN + O2 => Butanal + FMN + H2O + H+ + Sulfite  (cytosol)
   Genes: BD61_RS20555 or WP_000055996.1

8. FMN-dependent monooxygenase (hexanesulfonate) (FDMO5)
   Reduced FMN + hexanesulfonate + O2 => FMN + H2O + H+ + hexanal + Sulfite  (cytosol)
   Genes: BD61_RS20555 or WP_000055996.1

9. FMNH2-dependent monooxygenase (sulfoacetate) (FDMO6)
   Reduced FMN + O2 + sulfoacetate => FMN + glyoxylate + H2O + H+ + Sulfite  (cytosol)
   Genes: BD61_RS20555 or WP_000055996.1

10. Fe2 NAD oxidoreductase (FE2DH)
   2 Fe2+ + H+ + NAD+ <=> 2 Fe3+ + NADH  (cytosol)
   Genes: BD61_RS21180

11. bio1
   0.0030965 10-Formyltetrahydrofolate + 0.0030965 2-Demethylmenaquinone 8 + 0.0030965 5-Methyltetrahydrofolate + 0.0030965 acyl carrier protein + 0.025011 Peptidoglycan polymer (n subunits) + 0.0030965 Adenosylcobalamin + 0.42793 L-alanine + 0.0030965 S-Adenosyl-L-methionine + 0.2467 L-arginine + 0.20083 L-asparagine + 0.20083 L-aspartate + 40.1102 ATP + 0.0030965 calcium(2+) + 0.0030965 Chloride + 0.010648 cardiolipin (tetraoctadecanoyl, n-C18:0) + 0.010648 cardiolipin (14-methyl-hexadecanoyl, anteiso-C17) + 0.010648 cardiolipin (15-methyl-hexadecanoyl, iso-C17) + 0.0030965 CoA + 0.0030965 Co2+ + 0.025011 core oligosaccharide lipid A + 0.084104 CTP + 0.0030965 Cu2+ + 0.076147 L-cysteine + 0.015828 dATP + 0.016213 dCTP + 0.016213 dGTP + DNA replication + 0.02504 dTDP-L-rhamnose + 0.015828 dTTP + 0.0030965 FAD + 0.0030965 Fe2+ + 0.0030965 Fe3+ + 0.21909 L-glutamine + 0.21909 L-glutamate + 0.50987 Glycine + 0.0030965 Reduced glutathione + 0.13541 GTP + 35.5403 H2O + 0.079264 L-histidine + 0.2418 L-isoleucine + 0.0030965 potassium + 0.02504 KDO(2)-lipid IV(A) with laurate + 0.37539 L-leucine + 0.28544 L-lysine + 0.1278 L-methionine + 0.0030965 magnesium + 0.0030965 Mn2+ + 0.0030965 Menaquinone 8 + 0.0030965 NAD+ + 0.0030965 NADP+ + 0.010648 phosphatidylethanolamine (dioctadecanoyl, n-C18:0) + 0.010648 Phosphatidylethanolamine (14-methyl-hexadecanoyl, anteiso-C17) + 0.010648 Phosphatidylethanolamine (15-methyl-hexadecanoyl, iso-C17) + 0.010648 Phosphatidylglycerol (dioctadecanoyl, n-C18:0) + 0.010648 Phosphatidylglycerol (14-methyl-hexadecanoyl, anteiso-C17) + 0.010648 Phosphatidylglycerol (15-methyl-hexadecanoyl, iso-C17) + 0.15452 L-phenylalanine + 0.0030965 Protoheme + 0.18435 L-proline + Protein biosynthesis + 0.0030965 Putrescine + 0.0030965 Pyridoxal 5-phosphate + 0.0030965 Ubiquinone-8 + 0.0030965 Riboflavin + RNA transcription + 0.17946 L-serine + 0.0030965 Siroheme + 0.0030965 sulfate + 0.0030965 Spermidine + 0.0030965 5,6,7,8-Tetrahydrofolate + 0.0030965 Thiamine diphosphate + 0.21107 L-threonine + 0.047202 L-tryptophan + 0.12068 L-tyrosine + 0.025011 Undecaprenyl diphosphate + 0.090832 UTP + 0.35223 L-valine + 0.0030965 Zinc => 0.025011 Peptidoglycan polymer (n-1 subunits) + 40 ADP + 0.0030965 apoprotein + Produced biomass + 0.0030965 Cobinamide + 0.0030965 5,6-Dimethylbenzimidazole + 40 H+ + 39.9969 phosphate + 0.4846 Diphosphate  (cytosol)

12. flavin reductase (NAD) (FLVRx), EC 1.5.1.36, 1.5.1.41
   H+ + NADH + Riboflavin => NAD+ + Reduced riboflavin  (cytosol)
   Genes: BD61_RS22715

13. frdo (FRDO), EC 1.18.1.2
   Reduced ferredoxin + NADP+ => Oxidized ferredoxin + H+ + NADPH  (cytosol)
   Genes: WP_000796320.1 or BD61_RS06075 or WP_001287005.1

14. hydrogen:ferredoxin oxidoreductase (HYD4), EC 1.12.7.2
   Reduced ferredoxin => Oxidized ferredoxin + Hydrogen  (cytosol)

15. hydrogenase (ubiquinone-8: 2 protons), periplasmatic (HYD1pp)
   Hydrogen [cytosol] + 2 H+ [cytosol] + Ubiquinone-8 [cytosol] => 2 H+ [periplasm] + Ubiquinol-8 [cytosol]

16. Hydrogenase (menaquinone8: 2 protons), periplasmatic (HYD2pp)
   Hydrogen [cytosol] + 2 H+ [cytosol] + Menaquinone 8 [cytosol] => 2 H+ [periplasm] + Menaquinol 8 [cytosol]

17. Cytochrome oxidase, proton pump (Menaquinol), periplasmatic (CYOmqpp)
   4 H+ [cytosol] + Menaquinol 8 [cytosol] + 0.5 O2 [cytosol] => H2O [cytosol] + 4 H+ [periplasm] + Menaquinone 8 [cytosol]

18. NADH dehydrogenase (menaquinone-8 & 0 protons) (NADH10), EC 1.6.5.3
   H+ + Menaquinone 8 + NADH => Menaquinol 8 + NAD+  (cytosol)
   Genes: BD61_RS19450 or WP_001299281.1

19. cytochrome oxidase bd (menaquinol-8: 2 protons), periplasmatic (CYTBD2pp)
   2 H+ [cytosol] + Menaquinol 8 [cytosol] + 0.5 O2 [cytosol] => H2O [cytosol] + 2 H+ [periplasm] + Menaquinone 8 [cytosol]

20. Dimethyl sulfoxide reductase (Menaquinol 8) (DMSOR1), EC 1.8.5.3
   Dimethyl sulfoxide + Menaquinol 8 => Dimethyl sulfide + H2O + Menaquinone 8  (cytosol)
   Genes: BD61_RS20765 and BD61_RS20770 and BD61_RS20760

21. Dimethyl sulfoxide reductase (Menaquinol), periplasmatic (DMSORmqpp)
   Dimethyl sulfoxide [periplasm] + Menaquinol 8 [cytosol] => Dimethyl sulfide [periplasm] + H2O [periplasm] + Menaquinone 8 [cytosol]

22. Ammonia-forming cytochrome c nitrite reductase, periplasmic (Menaquinol), periplasmatic (NO2rPmqpp)
   2 H+ [periplasm] + 3 Menaquinol 8 [cytosol] + Nitrite [periplasm] => 2 H2O [periplasm] + 3 Menaquinone 8 [cytosol] + Ammonium [periplasm]

23. Nitrate reductase (Menaquinol-8), periplasmatic (NO3R2pp)
   2 H+ [cytosol] + Menaquinol 8 [cytosol] + Nitrate [cytosol] => H2O [cytosol] + 2 H+ [periplasm] + Menaquinone 8 [cytosol] + Nitrite [cytosol]

24. nitrite Reductase (NADH) (NTRIR2x), EC 1.7.1.15
   5 H+ + 3 NADH + Nitrite => 2 H2O + 3 NAD+ + Ammonium  (cytosol)
   Genes: 868188.3.4125_50.peg

25. Nitrite reductase (NADP) (NTRIR2y), EC 1.7.1.4
   5 H+ + 3 NADPH + Nitrite => 2 H2O + 3 NADP+ + Ammonium  (cytosol)
   Genes: 868188.3.4125_50.peg

26. Cytochrome c nitrite reductase (NTRIR5), EC 1.7.2.2
   6 Ferricytochrome c + 2 H2O + Ammonium <=> 6 Ferrocytochrome C + 8 H+ + Nitrite  (cytosol)
   Genes: BD61_RS03335

27. Respiratory nitrate reductase, periplasmic (Menaquinol), periplasmatic (NO3rPmqpp)
   Menaquinol 8 [cytosol] + Nitrate [periplasm] => H2O [periplasm] + Menaquinone 8 [cytosol] + Nitrite [periplasm]

28. Ammonia-forming cytochrome c nitrite reductase, periplasmic (Ubiquinol), periplasmatic (NO2rPuqpp)
   2 H+ [periplasm] + Nitrite [periplasm] + 3 Ubiquinol-8 [cytosol] => 2 H2O [periplasm] + Ammonium [periplasm] + 3 Ubiquinone-8 [cytosol]

29. Trimethylamine N-oxide reductase (menaquinol 8) (TMAOR1), EC 1.6.6.9
   H+ + Menaquinol 8 + Trimethylamine N-oxide => H2O + Menaquinone 8 + trimethylamine  (cytosol)
   Genes: BD61_RS20765 and BD61_RS20770 and BD61_RS20760

30. Trimethylamine N-oxide reductase menaquinol 8 (extracellular) irreversible, periplasmatic (TMAOR1epp)
   H+ [periplasm] + Menaquinol 8 [cytosol] + Trimethylamine N-oxide [periplasm] => H2O [periplasm] + Menaquinone 8 [cytosol] + trimethylamine [periplasm]

31. Trimethylamine N-oxide reductase demethylmenaquinol 8 (extracellular), periplasmatic (TMAOR2epp)
   2-Demethylmenaquinol 8 [cytosol] + H+ [periplasm] + Trimethylamine N-oxide [periplasm] <=> 2-Demethylmenaquinone 8 [cytosol] + H2O [periplasm] + trimethylamine [periplasm]

32. Hydrogenase (Demethylmenaquinone-8: 2 protons) (HYD3), EC 1.12.99.6
   2-Demethylmenaquinone 8 + Hydrogen => 2-Demethylmenaquinol 8  (cytosol)
   Genes: (BD61_RS09030 or BD61_RS20355) and (BD61_RS20350 or BD61_RS09045)

33. Dimethyl sulfoxide reductase (Demethylmenaquinol 8) (DMSOR2), EC 1.8.5.3
   2-Demethylmenaquinol 8 + Dimethyl sulfoxide => 2-Demethylmenaquinone 8 + Dimethyl sulfide + H2O  (cytosol)
   Genes: BD61_RS20765 and BD61_RS20770 and BD61_RS20760

34. NADH dehydrogenase (demethylmenaquinone-8 & 0 protons) (NADH9), EC 1.6.5.3
   2-Demethylmenaquinone 8 + H+ + NADH => 2-Demethylmenaquinol 8 + NAD+  (cytosol)
   Genes: WP_001299281.1 or BD61_RS19450

35. Dimethyl sulfoxide reductase (2-demethylmenaquinone), periplasmatic (DMSORdmqpp)
   2-Demethylmenaquinol 8 [cytosol] + Dimethyl sulfoxide [periplasm] => 2-Demethylmenaquinone 8 [cytosol] + Dimethyl sulfide [periplasm] + H2O [periplasm]

36. Trimethylamine N-oxide reductase (demethylmenaquinol 8) (TMAOR2), EC 1.6.6.9
   2-Demethylmenaquinol 8 + H+ + Trimethylamine N-oxide => 2-Demethylmenaquinone 8 + H2O + trimethylamine  (cytosol)
   Genes: BD61_RS20760 and BD61_RS20765 and BD61_RS20770

37. NADH dehydrogenase (ubiquinone-8 ) (NADH5), EC 1.6.5.3
   H+ + NADH + Ubiquinone-8 => NAD+ + Ubiquinol-8  (cytosol)
   Genes: WP_001299281.1 or BD61_RS19450

38. NADH dehydrogenase (ubiquinone-8 & 3.5 protons), periplasmatic (NADH6pp)
   4.5 H+ [cytosol] + NADH [cytosol] + Ubiquinone-8 [cytosol] => 3.5 H+ [periplasm] + NAD+ [cytosol] + Ubiquinol-8 [cytosol]

39. Nitrate reductase (Ubiquinol-8), periplasmatic (NO3R1pp)
   2 H+ [cytosol] + Nitrate [cytosol] + Ubiquinol-8 [cytosol] => H2O [cytosol] + 2 H+ [periplasm] + Nitrite [cytosol] + Ubiquinone-8 [cytosol]

40. Respiratory nitrate reductase, periplasmic (Ubiquinol), periplasmatic (NO3rPuqpp)
   Nitrate [periplasm] + Ubiquinol-8 [cytosol] => H2O [periplasm] + Nitrite [periplasm] + Ubiquinone-8 [cytosol]

41. sn-glycerol 3-phosphate:quinone oxidoreductase (SNG3PQOR)
   Glycerol 3-phosphate + Chinone <=> Dihydroxyacetone phosphate + Hydroquinone  (cytosol)
   Genes: WP_000448139.1

Genes: BD61_RS20765, BD61_RS20770, BD61_RS20760, BD61_RS20555, WP_000055996.1, BD61_RS21180, BD61_RS22715, WP_000796320.1, BD61_RS06075, WP_001287005.1, BD61_RS09030, BD61_RS20355, BD61_RS20350, BD61_RS09045, BD61_RS19450, WP_001299281.1, 868188.3.4125_50.peg, BD61_RS03335, WP_000448139.1